2702.165 (emmamglass/Gardnerella_Pangenome): Pantothenate and CoA biosynthesis
Organism: Gardnerella vaginalis
8 reactions and 6 genes.
The model file names no subsystems; reactions are grouped by the subsystem or pathway that their identifiers have in BiGG, VMH, KEGG or MetaCyc, so a group may be only a fragment of its pathway.
Identifiers like gvh:HMPREF9231_0081 are KEGG genes, often of other species, which seem to stand in for this genome's matching genes.

1. (R)-Pantoate:NADP+ 2-oxidoreductase (rxn37906_c), EC 1.1.1.169
   Pantoate + NADP <=> 2-Dehydropantoate + NADPH + H+  (cytosol)
   Genes: gvh:HMPREF9231_0081

2. CoA:apo-[acyl-carrier-protein] pantetheinephosphotransferase (rxn06023_c), EC 2.7.8.-, 2.7.8.7
   apo-ACP + CoA <=> Adenosine 3-5-bisphosphate + ACP  (cytosol)
   Genes: gvg:HMPREF0421_21225

3. Acetolactate Synthase (rxn33164_c), EC 2.2.1.6
   2 Pyruvate + H+ => ALCTT + CO2  (cytosol)
   Genes: gvh:HMPREF9231_0674

4. ATP:pantothenate 4'-phosphotransferase (rxn02128_c), EC 2.7.1.33, 2.7.1.34
   Pantetheine + ATP <=> Phosphopantetheine + ADP + H+  (cytosol)
   Genes: gvh:HMPREF9231_0649

5. Pantetheine-Phosphate Adenylyltransferase (rxn32643_c), EC 2.7.7.3
   Phosphopantetheine + ATP => PPi + Dephospho-CoA  (cytosol)
   Genes: gvh:HMPREF9231_0402

6. Dephospho-Coa Kinase (rxn33067_c), EC 2.7.1.24
   Dephospho-CoA + ATP => ADP + CoA + H+  (cytosol)
   Genes: gvh:HMPREF9231_0594

7. ATP:pantothenate 4'-phosphotransferase (rxn12510_c), EC 2.7.1.33
   PAN + ATP <=> 4-phosphopantothenate + ADP + H+  (cytosol)
   Genes: gvh:HMPREF9231_0649

8. ATP:pantothenate 4'-phosphotransferase (rxn03047_c), EC 2.7.1.33
   N-Pantothenoylcysteine + ATP <=> (R)-4'-Phosphopantothenoyl-L-cysteine + ADP + H+  (cytosol)
   Genes: gvh:HMPREF9231_0649

Genes: gvh:HMPREF9231_0081, gvh:HMPREF9231_0594, gvg:HMPREF0421_21225, gvh:HMPREF9231_0674, gvh:HMPREF9231_0402, gvh:HMPREF9231_0649